SRR9206319.asm1 (Gibbons-Lab/2021_microbiome_course_data): Fatty Acid Metabolism
Organism: an organism or community that the file does not name
51 reactions and 11 genes.
The model file names no subsystems; reactions are grouped by the subsystem or pathway that their identifiers have in BiGG, VMH, KEGG or MetaCyc, so a group may be only a fragment of its pathway.

- H2O + Nona 2 enoyl CoA <=> 3 Hydroxynonanoyl CoA in the cytosol. 3 hydroxyacyl CoA dehydratase  3 hydroxynonanoyl CoA, encoded by k141_90_8.
- 3 Hydroxynonanoyl CoA + Nicotinamide adenine dinucleotide => 3 Oxononanoyl CoA + H+ + Nicotinamide adenine dinucleotide - reduced in the cytosol. 3 hydroxyacyl CoA dehydrogenase  3 oxononaryl CoA, encoded by k141_459_14.
- 6 acetylthiohex 2 enoyl CoA + H2O <=> 3 Hydroxy 6 acetylthiohexanoyl CoA in the cytosol. 3 hydroxyacyl CoA dehydratase  3 hydroxy 6 acetylthiohexanoyl CoA, encoded by k141_90_8.
- 3 Hydroxy 6 acetylthiohexanoyl CoA + Nicotinamide adenine dinucleotide => 3 Oxo 6 acetylthiohexanoyl CoA + H+ + Nicotinamide adenine dinucleotide - reduced in the cytosol. 3 hydroxyacyl CoA dehydrogenase  3 oxo 6acetylthiohexanoyl CoA, encoded by k141_459_14.
- 3 hydroxy 11Z octadecenyl CoA <=> H2O + Trans cis octadeca 2 11 dienoyl CoA in the cytosol. 3 hydroxyacyl CoA dehydratase  3 hydroxy  11Z  octadecenyl CoA, encoded by k141_90_8.
- Flavin adenine dinucleotide oxidized + Vaccenyl coenzyme A <=> Flavin adenine dinucleotide reduced + Trans cis octadeca 2 11 dienoyl CoA in the cytosol. Acyl CoA dehydrogenase  vaccenyl CoA, no gene assigned.
- S 3 hydroxy 7Z tetradecenyl CoA <=> H2O + Trans cis tetradeca 2 7 dienoyl CoA in the cytosol. 3 hydroxyacyl CoA dehydratase  3 hydroxy  7Z  tetradecenyl CoA, encoded by k141_90_8.
- S 3 hydroxy 5Z dodedecenyl CoA <=> Trans cis dodedeca 2 5 dienoyl CoA + H2O in the cytosol. 3 hydroxyacyl CoA dehydratase  3 hydroxy  5Z  dodedecenyl CoA, encoded by k141_90_8.
- 3-hydroxy-(5Z)-dodecenoyl-CoA <=> H2O + Trans cis tetradeca 2 5 dienoyl CoA in the cytosol. 3 hydroxyacyl CoA dehydratase  3 hydroxy  5Z  tetradecenyl CoA, encoded by k141_90_8.
- S 3 hydroxy 5Z 8Z tetradecedienyl CoA <=> H2O + Trans cis cis tetradec 2 5 8 trienoyl CoA in the cytosol. 3 hydroxyacyl CoA dehydratase  3 hydroxy  5Z 8Z  tetradec dienyl CoA, encoded by k141_90_8.
- S 3 hydroxy 6Z dodedecenyl CoA <=> Trans cis dodedec 2 6 dienoyl CoA + H2O in the cytosol. 3 hydroxyacyl CoA dehydratase  3 hydroxy  6Z  dodedecenyl CoA, encoded by k141_90_8.
- 3 Hydroxy 4Z decenoyl CoA <=> 2 trans 4 cis decadienoyl CoA + H2O in the cytosol. 3 hydroxyacyl CoA dehydratase  3 hydroxy  4Z  decenyl CoA, encoded by k141_90_8.
- H2O + Linoleic coenzyme A => Coenzyme A + H+ + Linoleic acid (all cis C18:2) n-6 in the cytosol. Linoleoyl-CoA hydrolase (18:2(9Z,12Z)) (EC 3.1.2.2), no gene assigned.
- ATP + Coenzyme A + Tetradecenoate (n-C14:1) => AMP + Diphosphate + Tetradecenoyl-CoA (n-C14:1CoA) in the cytosol. Fatty acid  CoA ligase  tetradecenoate (EC 6.2.1.3), encoded by k141_221_3 or k141_262_30 or k141_303_5 or k141_324_2 or k141_486_14.
- ATP [cytosol] + Coenzyme A [cytosol] + H+ [periplasm] + Vaccenic acid [periplasm] => AMP [cytosol] + H+ [cytosol] + Diphosphate [cytosol] + Vaccenyl coenzyme A [cytosol]. Fatty acid CoA ligase  octadecenoate transport via vectoral Co A coupling, encoded by k141_303_5 or k141_516_3.
- H2O + Vaccenyl coenzyme A => Coenzyme A + H+ + Vaccenic acid in the cytosol. Palmitoyl Coenzyme A Hydrolase, no gene assigned.
- ATP + Coenzyme A + Hexanoate (n-C6:0) => AMP + Hexanoyl-CoA (n-C6:0CoA) + Diphosphate in the cytosol. Fatty acid  CoA ligase  hexanoate, encoded by k141_303_5.
- ATP [cytosol] + Coenzyme A [cytosol] + H+ [periplasm] + Heptanoate [periplasm] => AMP [cytosol] + H+ [cytosol] + Heptanoyl-COA [cytosol] + Diphosphate [cytosol]. Fatty acid  CoA ligase  heptanoate transport via vectoral Co A coupling, encoded by k141_303_5 or k141_516_3.
- Flavin adenine dinucleotide oxidized + Heptanoyl-COA + 2 H+ <=> Flavin adenine dinucleotide reduced + Hep 2 enoyl CoA in the cytosol. Acyl CoA dehydrogenase  heptanoyl CoA, no gene assigned.
- H2O + Hep 2 enoyl CoA <=> 3 Hydroxyheptanoyl CoA in the cytosol. 3 hydroxyacyl CoA dehydratase  3 hydroxyheptanoyl CoA, encoded by k141_90_8.
- 3 Hydroxyheptanoyl CoA + Nicotinamide adenine dinucleotide => 3 oxoheptanoyl CoA + H+ + Nicotinamide adenine dinucleotide - reduced in the cytosol. 3 hydroxyacyl CoA dehydrogenase   3 oxoheptaryl CoA, encoded by k141_459_14.
- 3 oxoheptanoyl CoA + Coenzyme A => Acetyl-CoA + Pentanoyl-CoA in the cytosol. Acetyl CoA C acyltransferase  3 oxoheptaryl CoA, no gene assigned.
- H2O + Pentanoyl-CoA => Coenzyme A + H+ + Pentanoate in the cytosol. Fatty acid CoA thioesterase  pentanoate, no gene assigned.
- ATP + Coenzyme A + Pentanoate => AMP + Diphosphate + Pentanoyl-CoA in the cytosol. Fatty acid  CoA ligase  pentanoate, encoded by k141_303_5.
- H2O + Heptanoyl-COA => Coenzyme A + H+ + Heptanoate in the cytosol. Fatty acid CoA thioesterase  heptanoate, no gene assigned.
- ATP + Coenzyme A + Heptanoate => AMP + Heptanoyl-COA + Diphosphate in the cytosol. Acyl-CoA synthetase (7:0), encoded by k141_262_30 or k141_303_5.
- ATP [cytosol] + Coenzyme A [cytosol] + H+ [periplasm] + 5 phenylvaleric acid [periplasm] => AMP [cytosol] + H+ [cytosol] + Diphosphate [cytosol] + Phenyl Pentanoyl CoA Phe C50CoA [cytosol]. Fatty acid  CoA ligase  Phenyl pentanoate transport via vectoral Co A coupling, encoded by k141_303_5 or k141_516_3.
- Flavin adenine dinucleotide oxidized + Phenyl Pentanoyl CoA Phe C50CoA + 2 H+ <=> Flavin adenine dinucleotide reduced + Phenyl pent 2 enoyl CoA in the cytosol. Acyl CoA dehydrogenase  Phenylpentanoyl CoA, no gene assigned.
- ATP [cytosol] + Coenzyme A [cytosol] + H+ [periplasm] + 6 Phenylhexanoic acid [periplasm] => AMP [cytosol] + H+ [cytosol] + Phenyl Hexanoyl CoA Phe C160CoA [cytosol] + Diphosphate [cytosol]. Fatty acid  CoA ligase  Phenyl hexanoate transport via vectoral Co A coupling, encoded by k141_303_5 or k141_516_3.
- Flavin adenine dinucleotide oxidized + Phenyl Hexanoyl CoA Phe C160CoA + 2 H+ <=> Flavin adenine dinucleotide reduced + Phenyl hexa 2 enoyl CoA in the cytosol. Acyl CoA dehydrogenase  Phenylhexanoyl CoA, no gene assigned.
- ATP [cytosol] + Coenzyme A [cytosol] + H+ [periplasm] + 7 Phenylheptanoic acid [periplasm] => AMP [cytosol] + H+ [cytosol] + Phenyl Heptanoyl CoA Phe C70CoA [cytosol] + Diphosphate [cytosol]. Fatty acid  CoA ligase  Phenyl heptanoate transport via vectoral Co A coupling, encoded by k141_303_5 or k141_516_3.
- Flavin adenine dinucleotide oxidized + Phenyl Heptanoyl CoA Phe C70CoA + 2 H+ <=> Flavin adenine dinucleotide reduced + Phenyl hepta 2 enoyl CoA in the cytosol. Acyl CoA dehydrogenase  Phenylheptanoyl CoA, no gene assigned.
- ATP [cytosol] + Coenzyme A [cytosol] + H+ [periplasm] + 8 Phenyloctanoic acid [periplasm] => AMP [cytosol] + H+ [cytosol] + Phenyl Octanoyl CoA Phe C80CoA [cytosol] + Diphosphate [cytosol]. Fatty acid  CoA ligase  Phenyl octanoate transport via vectoral Co A coupling, encoded by k141_303_5 or k141_516_3.
- Flavin adenine dinucleotide oxidized + Phenyl Octanoyl CoA Phe C80CoA + 2 H+ <=> Flavin adenine dinucleotide reduced + Phenyl octa 2 enoyl CoA in the cytosol. Acyl CoA dehydrogenase  Phenyloctanoyl CoA, no gene assigned.
- ATP + 8 Coenzyme A + 7 Flavin adenine dinucleotide oxidized + 7 H2O + Hexadecanoate (n-C16:0) + 7 Nicotinamide adenine dinucleotide => 8 Acetyl-CoA + AMP + 7 Flavin adenine dinucleotide reduced + 7 H+ + 7 Nicotinamide adenine dinucleotide - reduced + Diphosphate in the cytosol. Fatty acid oxidation (n-C16:0), no gene assigned.
- Decanoate (n-C10:0) + 3 H+ + Malonyl CoA + 2 Nicotinamide adenine dinucleotide phosphate - reduced => CO2 + Coenzyme A + Dodecanoate (n-C12:0) + H2O + 2 Nicotinamide adenine dinucleotide phosphate in the cytosol. Fatty acid synthase  n C120 (EC 2.3.1.85), no gene assigned.
- Dodecanoate (n-C12:0) + 3 H+ + Malonyl CoA + 2 Nicotinamide adenine dinucleotide phosphate - reduced => CO2 + Coenzyme A + H2O + 2 Nicotinamide adenine dinucleotide phosphate + Tetradecanoate (n-C14:0) in the cytosol. Fatty acid synthase  n C140 (EC 2.3.1.85), encoded by k141_54_4.
- ATP + 7 Coenzyme A + 6 Flavin adenine dinucleotide oxidized + 6 H2O + 6 Nicotinamide adenine dinucleotide + Tetradecanoate (n-C14:0) => 7 Acetyl-CoA + AMP + 6 Flavin adenine dinucleotide reduced + 6 H+ + 6 Nicotinamide adenine dinucleotide - reduced + Diphosphate in the cytosol. Fatty acid oxidation (tetradecanoate), no gene assigned.
- ATP + Coenzyme A + Dodecanoate (n-C12:0) => AMP + Dodecanoyl-CoA (n-C12:0CoA) + Diphosphate in the cytosol. Long-Chain-Fatty-Acid Coenzyme A Ligase, encoded by k141_262_30 or k141_303_5 or k141_324_2 or k141_486_14.
- 3 hydroxy 11Z octadecenyl CoA + Nicotinamide adenine dinucleotide => 3 oxo 11Z octadecenyl CoA + H+ + Nicotinamide adenine dinucleotide - reduced in the cytosol. 3 hydroxyacyl CoA dehydrogenase  3 oxo  11Z  octadecenyl CoA, encoded by k141_459_14.
- 3 oxo 11Z octadecenyl CoA + Coenzyme A => Acetyl-CoA + Hexadecenoyl-CoA (n-C16:1CoA) in the cytosol. Acetyl CoA C acyltransferase  cis hexadec 9 enoyl CoA, no gene assigned.
- S 3 hydroxy 7Z tetradecenyl CoA + Nicotinamide adenine dinucleotide => 3 oxo 7Z tetradecenyl CoA + H+ + Nicotinamide adenine dinucleotide - reduced in the cytosol. 3 hydroxyacyl CoA dehydrogenase  3 oxo  7Z  tetradecenyl CoA, encoded by k141_459_14.
- S 3 hydroxy 5Z dodedecenyl CoA + Nicotinamide adenine dinucleotide => 3 oxo 5Z dodedecenyl CoA + H+ + Nicotinamide adenine dinucleotide - reduced in the cytosol. 3 hydroxyacyl CoA dehydrogenase  3 oxo  5Z  dodedecenyl CoA, encoded by k141_459_14.
- 3-hydroxy-(5Z)-dodecenoyl-CoA + Nicotinamide adenine dinucleotide => 3 oxo 5Z tetradecenyl CoA + H+ + Nicotinamide adenine dinucleotide - reduced in the cytosol. 3 hydroxyacyl CoA dehydrogenase  3 oxo  5Z  tetradecenyl CoA, encoded by k141_459_14.
- S 3 hydroxy 5Z 8Z tetradecedienyl CoA + Nicotinamide adenine dinucleotide => 3 oxo 5Z 8Z tetradec dienyl CoA + H+ + Nicotinamide adenine dinucleotide - reduced in the cytosol. 3 hydroxyacyl CoA dehydrogenase  3 oxo  5Z 8Z  tetradec dienyl CoA, encoded by k141_459_14.
- S 3 hydroxy 6Z dodedecenyl CoA + Nicotinamide adenine dinucleotide => 3 oxo 6Z dodedecenyl CoA + H+ + Nicotinamide adenine dinucleotide - reduced in the cytosol. 3 hydroxyacyl CoA dehydrogenase  3 oxo  6Z  dodedecenyl CoA, encoded by k141_459_14.
- 3 Hydroxy 4Z decenoyl CoA + Nicotinamide adenine dinucleotide => 3 oxo 4Z decenoyl CoA + H+ + Nicotinamide adenine dinucleotide - reduced in the cytosol. 3 hydroxyacyl CoA dehydrogenase  3 oxo  4Z  decenyl CoA, encoded by k141_459_14.
- H+ + Malonyl CoA => Acetyl-CoA + CO2 in the cytosol. Malonyl-CoA Decarboxylase cytoplasmic (EC 4.1.1.9), encoded by k141_351_23 and k141_404_40.
- H2O + Phosphatidylethanolamine (dioctadecanoyl, n-C18:0) => 2-Acyl-sn-glycero-3-phosphoethanolamine (n-C18:0) + H+ + Octadecanoate (n-C18:0) in the cytosol. PLIPA1E180 (EC 3.1.1.32), no gene assigned.
- H2O + Nonanoyl CoA => Coenzyme A + H+ + Nonanoate in the cytosol. Fatty acid CoA thioesterase  nonanoate, no gene assigned.
- ATP + Coenzyme A + Nonanoate => AMP + Nonanoyl CoA + Diphosphate in the cytosol. Fatty acid  CoA ligase  nonanoic acid, encoded by k141_303_5.